A KEGG organism pathway
Organism: Bacillus sp. KH172YL63 (Prokaryotes > Bacteria > Bacilli > Bacillus)
Projected from a reference pathway through KEGG orthologs, so not all of it need apply to this organism.
Only part of this genome's gene assignments is listed here.

Reactions:
- Enzyme N6-(dihydrolipoyl)lysine => Enzyme N6-(lipoyl)lysine. Enzyme N6-(dihydrolipoyl)lysine + NAD+ <=> Enzyme N6-(lipoyl)lysine + NADH + H+ (R07618, EC 1.8.1.4). Catalysed by dihydrolipoyl dehydrogenase: pdhD (KH172YL63_13240), bfmbC (KH172YL63_28000).

The pathway described above: Lysine degradation - Bacillus sp. KH172YL63
KEGG pathway back00310
Class: Metabolism > Amino acid metabolism
